Carotenoid biosynthesis in Rhodopirellula baltica (strain SH1)
Subsystem of Path2Models BMID000000141800, a genome-scale metabolic model of Rhodopirellula baltica (strain SH1). It holds 7 reactions and 2 genes.
The model assigns no subsystems; reactions are grouped by the KEGG pathway of their KEGG reaction, so a group may be only a fragment of its pathway. Arrows are two-way because the pipeline did not curate directions.

reaction | equation | compartment | EC | gene rule | PMID
MNXR57020_i: Geranylgeranyl-diphosphate:geranylgeranyl-diphosphate geranylgeranyltransferase | 2 Geranylgeranyl diphosphate ⇌ diphosphate(3-) + (1R,2R,3R)-prephytoene diphosphate | intracellular | 2.5.1.32, 2.5.1.99 | RB9283 | -
MNXR15602_i: prephytoene diphosphate:geranylgeranyl-diphosphate geranylgeranyltransferase | diphosphate(3-) + 15-cis-phytoene ⇌ (1R,2R,3R)-prephytoene diphosphate | intracellular | 2.5.1.32 | RB9283 | -
MNXR8603_i: prephytoene diphosphate:geranylgeranyl-diphosphate geranylgeranyltransferase | diphosphate(3-) + all-trans-phytoene ⇌ (1R,2R,3R)-prephytoene diphosphate | intracellular | 2.5.1.32, 2.5.1.99 | RB9283 | -
MNXR61213_i: 15-cis-phytoene:acceptor oxidoreductase | 15-cis-phytoene + an oxidized electron acceptor ⇌ all-trans-phytofluene + AH2 | intracellular | 1.3.99.-, 1.3.99.28, 1.3.99.29, 1.3.99.30, 1.3.99.31 | RB10270 | -
MNXR59715_i: 15-cis-phytoene:acceptor oxidoreductase | all-trans-zeta-carotene + AH2 ⇌ all-trans-phytofluene + an oxidized electron acceptor | intracellular | 1.3.5.5, 1.3.99.-, 1.3.99.28, 1.3.99.29, 1.3.99.30, 1.3.99.31 | RB10270 | -
MNXR59719_i: Neurosporene, hydrogen-donor:oxygen oxidoreductase | 2 H2O + lycopene + an oxidized electron acceptor ⇌ AH2 + dioxygen + neurosporene | intracellular | 1.3.5.6, 1.3.99.26, 1.3.99.30, 1.3.99.31 | RB10270 | -
MNXR59717_i: zeta-Carotene, hydrogen-donor:oxygen oxidoreductase | 2 H2O + an oxidized electron acceptor + neurosporene ⇌ all-trans-zeta-carotene + AH2 + dioxygen | intracellular | 1.3.5.6, 1.3.99.26, 1.3.99.28, 1.3.99.30, 1.3.99.31 | RB10270 | -

Genes: RB9283, RB10270